A KEGG organism pathway
Organism: Loxodonta africana (African savanna elephant) (Eukaryotes > Animals > Mammals > Proboscidea) (part 3 of 3)
Genes are placed on KEGG's reference pathway by orthology. The organism may not use every step.

Further reactions
  N6-(L-1,3-Dicarboxypropyl)-L-lysine <=> L-Lysine. N6-(L-1,3-Dicarboxypropyl)-L-lysine + NADP+ + H2O <=> L-Lysine + 2-Oxoglutarate + NADPH + H+ (R00716, EC 1.5.1.8). Catalysed by alpha-aminoadipic semialdehyde synthase: AASS.
  L-2-Aminoadipate <=> L-2-Aminoadipate 6-semialdehyde. L-2-Aminoadipate 6-semialdehyde + NAD+ + H2O <=> L-2-Aminoadipate + NADH + H+ (R03102, EC 1.2.1.31). Catalysed by aldehyde dehydrogenase family 7 member A1: ALDH7A1.
  L-2-Aminoadipate <=> L-2-Aminoadipate 6-semialdehyde. L-2-Aminoadipate 6-semialdehyde + NADP+ + H2O <=> L-2-Aminoadipate + NADPH + H+ (R03103, EC 1.2.1.31). Catalysed by aldehyde dehydrogenase family 7 member A1: ALDH7A1.
  Cephalosporin C <=> (7R)-7-(5-Carboxy-5-oxopentanoyl)aminocephalosporinate. Cephalosporin C + H2O + Oxygen <=> (7R)-7-(5-Carboxy-5-oxopentanoyl)aminocephalosporinate + Ammonia + Hydrogen peroxide (R07400, EC 1.4.3.3). Catalysed by D-amino-acid oxidase: DAO (100658336).
  S-Adenosyl-L-methionine <=> S-Adenosylmethioninamine. S-Adenosyl-L-methionine + H+ <=> S-Adenosylmethioninamine + CO2 (R00178, EC 4.1.1.50). Catalysed by S-adenosylmethionine decarboxylase: AMD1 (100677693).
  L-Arginine <=> Urea + L-Ornithine. L-Arginine + H2O <=> L-Ornithine + Urea (R00551, EC 3.5.3.1). Catalysed by arginase: ARG2 (100659331), ARG1 (100675146).
  L-Arginine <=> L-Citrulline. 2 L-Arginine + 4 Oxygen + 3 NADPH + 3 H+ <=> 2 Nitric oxide + 2 L-Citrulline + 3 NADP+ + 4 H2O (R00557, EC 1.14.13.39). Catalysed by nitric-oxide synthase, brain: NOS1 (100673992); nitric-oxide synthase, inducible: NOS2 (100676634); nitric-oxide synthase, endothelial: NOS3 (100668912).
  L-Arginine <=> Agmatine. L-Arginine <=> Agmatine + CO2 (R00566, EC 4.1.1.19). Catalysed by arginine decarboxylase: AZIN2 (100660589).
  Propanoyl-CoA <=> (S)-Methylmalonyl-CoA. ATP + Propanoyl-CoA + HCO3- <=> ADP + Orthophosphate + (S)-Methylmalonyl-CoA (R01859, EC 6.4.1.3). Catalysed by propionyl-CoA carboxylase alpha subunit: PCCA (100673786); propionyl-CoA carboxylase beta subunit: PCCB (100667917).
  Isocitrate <=> 2-Oxoglutarate. Isocitrate + NAD+ <=> 2-Oxoglutarate + CO2 + NADH + H+ (R00709, EC 1.1.1.41). Catalysed by isocitrate dehydrogenase (NAD+): IDH3G (100654370), IDH3A (100660691), IDH3B (100675574), 111751222.
  Isocitrate <=> Oxalosuccinate. Isocitrate + NADP+ <=> Oxalosuccinate + NADPH + H+ (R01899, EC 1.1.1.42). Catalysed by isocitrate dehydrogenase: IDH1 (100141373), IDH2 (100662212).
  Oxalosuccinate <=> 2-Oxoglutarate. Oxalosuccinate <=> 2-Oxoglutarate + CO2 (R00268, EC 1.1.1.42). Catalysed by isocitrate dehydrogenase: IDH1, IDH2.
  (S)-Malate <=> Fumarate. (S)-Malate <=> Fumarate + H2O (R01082, EC 4.2.1.2). Catalysed by fumarate hydratase, class II: FH (100667785).
  D-Glucose 1-phosphate <=> alpha-D-Glucose 6-phosphate (R00959, EC 5.4.2.2). Catalysed by phosphoglucomutase: PGM1 (100667216); phosphoglucomutase / phosphopentomutase: PGM2 (100671091).
  alpha-D-Glucose 6-phosphate <=> beta-D-Glucose 6-phosphate (R02739, EC 5.3.1.9). Catalysed by glucose-6-phosphate isomerase: GPI (100655186).
  beta-D-Glucose 6-phosphate <=> D-Glucono-1,5-lactone 6-phosphate. beta-D-Glucose 6-phosphate + NADP+ <=> D-Glucono-1,5-lactone 6-phosphate + NADPH + H+ (R02736, EC 1.1.1.363, 1.1.1.49). Catalysed by glucose-6-phosphate 1-dehydrogenase: G6PD (100661777); hexose-6-phosphate dehydrogenase: H6PD (100663707).
  D-Glucono-1,5-lactone 6-phosphate <=> 6-Phospho-D-gluconate. D-Glucono-1,5-lactone 6-phosphate + H2O <=> 6-Phospho-D-gluconate (R02035, EC 3.1.1.31). Catalysed by 6-phosphogluconolactonase: PGLS (100666750); hexose-6-phosphate dehydrogenase: H6PD.
  6-Phospho-D-gluconate <=> D-Ribulose 5-phosphate. 6-Phospho-D-gluconate + NADP+ <=> D-Ribulose 5-phosphate + CO2 + NADPH + H+ (R01528, EC 1.1.1.44). Catalysed by 6-phosphogluconate dehydrogenase: PGD (100663705).
  6-Phospho-D-gluconate <=> D-Ribulose 5-phosphate. 6-Phospho-D-gluconate + NAD+ <=> D-Ribulose 5-phosphate + CO2 + NADH + H+ (R10221, EC 1.1.1.343). Catalysed by 6-phosphogluconate dehydrogenase: PGD.
  beta-D-Glucose 6-phosphate <=> D-Glucono-1,5-lactone 6-phosphate. beta-D-Glucose 6-phosphate + NAD+ <=> D-Glucono-1,5-lactone 6-phosphate + NADH + H+ (R10907, EC 1.1.1.363). Catalysed by glucose-6-phosphate 1-dehydrogenase: G6PD.
  alpha-D-Glucose 6-phosphate <=> beta-D-Fructose 6-phosphate (R02740, EC 5.3.1.9). Catalysed by glucose-6-phosphate isomerase: GPI.
  alpha-D-Glucose 6-phosphate <=> D-Fructose 6-phosphate (R13199, EC 5.3.1.9). Catalysed by glucose-6-phosphate isomerase: GPI.
  D-Glucose 1-phosphate <=> D-Glucose 6-phosphate (R08639, EC 5.4.2.2). Catalysed by phosphoglucomutase: PGM1.
  D-Glucose 6-phosphate <=> D-Glucose. ATP + D-Glucose <=> ADP + D-Glucose 6-phosphate (R00299, EC 2.7.1.1, 2.7.1.2). Catalysed by hexokinase: HK2 (100660114), HK3 (100661681), HK1 (100669094), HKDC1 (100677445); glucokinase: GCK (100658238).
  D-Glucono-1,5-lactone <=> D-Gluconic acid. D-Glucono-1,5-lactone + H2O <=> D-Gluconic acid (R01519, EC 3.1.1.17). Catalysed by gluconolactonase: RGN (100666857), 100667090.
  D-Gluconic acid <=> 6-Phospho-D-gluconate. ATP + D-Gluconic acid <=> ADP + 6-Phospho-D-gluconate (R01737, EC 2.7.1.12). Catalysed by gluconokinase: IDNK (100654680).
  D-Glucose 6-phosphate <=> D-Glucose. D-Glucose 6-phosphate + H2O <=> D-Glucose + Orthophosphate (R00303, EC 3.1.3.9). Catalysed by glucose-6-phosphatase: G6PC3 (100657260), G6PC2 (100670402), G6PC1 (100676625).
  D-Glucose 6-phosphate <=> D-Fructose 6-phosphate (R00771, EC 5.3.1.9). Catalysed by glucose-6-phosphate isomerase: GPI.
  D-Glucose 6-phosphate <=> 1D-myo-Inositol 3-phosphate (R07324, EC 5.5.1.4). Catalysed by myo-inositol-1-phosphate synthase: ISYNA1 (100669577).
  1D-myo-Inositol 3-phosphate <=> myo-Inositol. 1D-myo-Inositol 3-phosphate + H2O <=> myo-Inositol + Orthophosphate (R01187, EC 3.1.3.25). Catalysed by myo-inositol-1(or 4)-monophosphatase: IMPA1 (100659616).
  Starch <=> D-Glucose 1-phosphate. Starch + Orthophosphate <=> Amylose + D-Glucose 1-phosphate (R02111, EC 2.4.1.1). Catalysed by glycogen phosphorylase: PYGM (100661005), PYGL (100661899), PYGB (100670338); glycogen debranching enzyme: AGL (100659336).
  Starch <=> Maltose + Dextrin. Starch <=> Dextrin + Maltose (R02112, EC 3.2.1.1). Catalysed by alpha-amylase: 100661620, 100661902.
  Maltodextrin <=> Maltose. Maltodextrin + H2O <=> Maltose (R11262, EC 3.2.1.1). Catalysed by alpha-amylase: 100661620, 100661902.
  alpha,alpha-Trehalose <=> D-Glucose. alpha,alpha-Trehalose + H2O <=> 2 D-Glucose (R00010, EC 3.2.1.28). Catalysed by alpha,alpha-trehalase: TREH (100656149).
  Succinate <=> Succinyl-CoA. GTP + Succinate + CoA <=> GDP + Orthophosphate + Succinyl-CoA (R00432, EC 6.2.1.4). Catalysed by succinyl-CoA synthetase alpha subunit: SUCLG1 (100676835); succinyl-CoA synthetase beta subunit: SUCLG2 (100666072), SUCLA2 (100672911).
  Succinate <=> Succinyl-CoA. ITP + Succinate + CoA <=> IDP + Orthophosphate + Succinyl-CoA (R00727, EC 6.2.1.4). Catalysed by succinyl-CoA synthetase alpha subunit: SUCLG1; succinyl-CoA synthetase beta subunit: SUCLG2, SUCLA2.
  Succinate <=> Fumarate. Quinone + Succinate <=> Hydroquinone + Fumarate (R02164, EC 1.3.5.1). Catalysed by succinate dehydrogenase (ubiquinone) flavoprotein subunit: SDHA (100141371); succinate dehydrogenase (ubiquinone) iron-sulfur subunit: SDHB (100141376); succinate dehydrogenase (ubiquinone) cytochrome b560 subunit: SDHC (100672637); succinate dehydrogenase (ubiquinone) membrane anchor subunit: 100655924, SDHD (100668090).
  L-Threonine <=> Glycine. L-Threonine <=> Glycine + Acetaldehyde (R00751, EC 4.1.2.48). Catalysed by threonine aldolase: 100663445.
  L-Threonine <=> 2-Oxobutanoate. L-Threonine <=> 2-Oxobutanoate + Ammonia (R00996, EC 4.3.1.19). Catalysed by L-serine/L-threonine ammonia-lyase: SDS, SDSL.
  Fe-coproporphyrin III <=> Coproporphyrin III. Fe-coproporphyrin III + 2 H+ <=> Coproporphyrin III + Fe2+ (R11329, EC 4.99.1.9). Catalysed by protoporphyrin/coproporphyrin ferrochelatase: FECH.
  Aminofructose 6-phosphate <=> Iminoerythrose 4-phosphate. Aminofructose 6-phosphate + D-Ribose 5-phosphate <=> Iminoerythrose 4-phosphate + Sedoheptulose 7-phosphate (R06590, EC 2.2.1.1). Catalysed by transketolase: TKTL2, TKT, TKTL1.
  Cadaverine <=> 5-Aminopentanal. Cadaverine + H2O + Oxygen <=> 5-Aminopentanal + Ammonia + Hydrogen peroxide (R06740, EC 1.4.3.21). Catalysed by primary-amine oxidase: 100673883, AOC2, AOC3.
  AMP <=> ADP. ADP + H2O <=> AMP + Orthophosphate (R00122, EC 3.6.1.5). Catalysed by apyrase: ENTPD8, ENTPD3, ENTPD1.
  AMP <=> ADP. ATP + AMP <=> 2 ADP (R00127, EC 2.7.4.3). Catalysed by adenylate kinase: AK7 (100653831), AK1 (100657810), 100659768, AK4 (100666361), AK2 (100670540), AK5 (100671564), AK8 (100675360); adenylate kinase: AK6 (100656392); adenylate/nucleoside-diphosphate kinase: AK9.
  AMP <=> IMP. AMP + H2O <=> IMP + Ammonia (R00181, EC 3.5.4.6). Catalysed by AMP deaminase: AMPD3 (100665403), AMPD2 (100666070), AMPD1 (100677067).
  IMP <=> 1-(5'-Phosphoribosyl)-5-formamido-4-imidazolecarboxamide. IMP + H2O <=> 1-(5'-Phosphoribosyl)-5-formamido-4-imidazolecarboxamide (R01127, EC 3.5.4.10). Catalysed by phosphoribosylaminoimidazolecarboxamide formyltransferase / IMP cyclohydrolase: ATIC (100655614).
  IMP <=> Xanthosine 5'-phosphate. IMP + NAD+ + H2O <=> Xanthosine 5'-phosphate + NADH + H+ (R01130, EC 1.1.1.205). Catalysed by IMP dehydrogenase: IMPDH2 (100656207), IMPDH1 (100670882).
  Xanthosine 5'-phosphate <=> Xanthine. Xanthosine 5'-phosphate + Diphosphate <=> Xanthine + 5-Phospho-alpha-D-ribose 1-diphosphate (R02142, EC 2.4.2.8). Catalysed by hypoxanthine phosphoribosyltransferase: HPRT1 (100671607).
  Xanthosine 5'-phosphate <=> Xanthosine. Xanthosine 5'-phosphate + H2O <=> Xanthosine + Orthophosphate (R02719, EC 3.1.3.5). Catalysed by 5'-nucleotidase: NT5C1A (100660407), NT5C2 (100660670), NT5C1B (100669480), NT5C (100673312), NT5DC4 (100676353), NT5M (100677024); 5'-nucleotidase: NT5E (100656925).
  Xanthosine <=> Xanthine. Xanthosine + Orthophosphate <=> Xanthine + alpha-D-Ribose 1-phosphate (R02297, EC 2.4.2.1). Catalysed by purine-nucleoside phosphorylase: PNP (100676379).
  AMP <=> ADP. Nucleoside triphosphate + AMP <=> NDP + ADP (R00333, EC 2.7.4.10). Catalysed by nucleoside-triphosphate--adenylate kinase: AK3 (100670938).
  L-Asparagine <=> L-Aspartate. L-Asparagine + H2O <=> L-Aspartate + Ammonia (R00485, EC 3.5.1.1). Catalysed by L-asparaginase / beta-aspartyl-peptidase: ASRGL1 (100674656).
  Sulfate <=> Adenylyl sulfate. ATP + Sulfate <=> Diphosphate + Adenylyl sulfate (R00529, EC 2.7.7.4). Catalysed by 3'-phosphoadenosine 5'-phosphosulfate synthase: PAPSS2 (100659704), PAPSS1 (100666171).
  L-Asparagine <=> L-Aspartate. ATP + L-Aspartate + L-Glutamine + H2O <=> AMP + Diphosphate + L-Asparagine + L-Glutamate (R00578, EC 6.3.5.4). Catalysed by asparagine synthase (glutamine-hydrolysing): ASNS (100671070).
  N-Acetylornithine <=> L-Ornithine. N-Acetylornithine + H2O <=> Acetate + L-Ornithine (R00669, EC 3.5.1.14). Catalysed by aminoacylase: ACY1 (100663232).
  (S)-Lactate <=> Pyruvate. (S)-Lactate + NAD+ <=> Pyruvate + NADH + H+ (R00703, EC 1.1.1.27). Catalysed by L-lactate dehydrogenase: LDHB (100658459), LDHAL6A (100658577), 100667269, LDHC (100667968), 100668729.
  Ethanol <=> Acetaldehyde. Ethanol + NADP+ <=> Acetaldehyde + NADPH + H+ (R00746, EC 1.1.1.2). Catalysed by alcohol dehydrogenase (NADP+): 100674073, AKR1A1 (100674353).
  Ethanol <=> Acetaldehyde. Ethanol + NAD+ <=> Acetaldehyde + NADH + H+ (R00754, EC 1.1.1.1). Catalysed by S-(hydroxymethyl)glutathione dehydrogenase / alcohol dehydrogenase: 100670136; alcohol dehydrogenase 1/7: 100657066, 100657356, 100657924, 100658488, 100658769; alcohol dehydrogenase 6: 100673473.
  5-Phosphoribosylamine <=> 5-Phospho-alpha-D-ribose 1-diphosphate. 5-Phosphoribosylamine + Diphosphate + L-Glutamate <=> L-Glutamine + 5-Phospho-alpha-D-ribose 1-diphosphate + H2O (R01072, EC 2.4.2.14). Catalysed by amidophosphoribosyltransferase: PPAT (100658134).
  L-Leucine <=> 4-Methyl-2-oxopentanoate. L-Leucine + 2-Oxoglutarate <=> 4-Methyl-2-oxopentanoate + L-Glutamate (R01090, EC 2.6.1.42). Catalysed by branched-chain amino acid aminotransferase: BCAT2, BCAT1.
  Butanoyl-CoA <=> Crotonoyl-CoA. Butanoyl-CoA + FAD <=> FADH2 + Crotonoyl-CoA (R01175, EC 1.3.3.6, 1.3.8.1, 1.3.8.7). Catalysed by acyl-CoA oxidase: ACOX3, ACOX1; butyryl-CoA dehydrogenase: ACADS (100669421); acyl-CoA dehydrogenase: ACADM (100673289); short-chain 2-methylacyl-CoA dehydrogenase: ACADSB (100658432).
  alpha-D-Glucose <=> beta-D-Glucose (R01602, EC 5.1.3.3). Catalysed by aldose 1-epimerase: GALM (100655756).
  beta-D-Glucose <=> beta-D-Glucose 6-phosphate. ATP + beta-D-Glucose <=> ADP + beta-D-Glucose 6-phosphate (R01600, EC 2.7.1.1, 2.7.1.2). Catalysed by hexokinase: HK2, HK3, HK1, HKDC1; glucokinase: GCK.
  beta-D-Glucose <=> beta-D-Glucose 6-phosphate. beta-D-Glucose + ADP <=> beta-D-Glucose 6-phosphate + AMP (R09086, EC 2.7.1.147). Catalysed by ADP-dependent glucokinase: ADPGK (100662497).
  alpha-D-Glucose <=> alpha-D-Glucose 6-phosphate. ATP + alpha-D-Glucose <=> ADP + alpha-D-Glucose 6-phosphate (R01786, EC 2.7.1.1, 2.7.1.2). Catalysed by hexokinase: HK2, HK3, HK1, HKDC1; glucokinase: GCK.
  (S)-3-Hydroxybutanoyl-CoA <=> Acetoacetyl-CoA. (S)-3-Hydroxybutanoyl-CoA + NAD+ <=> Acetoacetyl-CoA + NADH + H+ (R01975, EC 1.1.1.35). Catalysed by 3-hydroxyacyl-CoA dehydrogenase: HADH (100658675); enoyl-CoA hydratase / 3-hydroxyacyl-CoA dehydrogenase / 3,2-trans-enoyl-CoA isomerase: EHHADH (100677184).
  2-Hexaprenyl-3-methyl-5-hydroxy-6-methoxy-1,4-benzoquinone <=> Ubiquinone-6. 2-Hexaprenyl-3-methyl-5-hydroxy-6-methoxy-1,4-benzoquinone + S-Adenosyl-L-methionine <=> Ubiquinone-6 + S-Adenosyl-L-homocysteine (R02175, EC 2.1.1.64). Catalysed by polyprenyldihydroxybenzoate methyltransferase / 3-demethylubiquinol 3-O-methyltransferase: COQ3.
  Bilirubin <=> Bilirubin beta-diglucuronide. 2 UDP-glucuronate + Bilirubin <=> 2 UDP + Bilirubin beta-diglucuronide (R02389, EC 2.4.1.17). Catalysed by glucuronosyltransferase: 100660608, 100662036, 100662317, 100662603, 100663166, 100663533, 100663710, 100664281, UGT2A2 (100669866), 100670349, 100670816, 100671295.
  Bilirubin beta-diglucuronide <=> D-Urobilinogen. Bilirubin beta-diglucuronide + 2 H2O + 3 Reduced acceptor <=> D-Urobilinogen + 2 D-Glucuronate + 3 Acceptor (R04979, EC 3.2.1.31). Catalysed by beta-glucuronidase: GUSB (100664107).
  Bilirubin <=> Biliverdin. Bilirubin + NAD+ <=> Biliverdin + NADH + H+ (R02391, EC 1.3.1.24). Catalysed by biliverdin reductase: BLVRA (100660266); biliverdin reductase / flavin reductase: BLVRB (100665167).
  Bilirubin <=> Biliverdin. Bilirubin + NADP+ <=> Biliverdin + NADPH + H+ (R02393, EC 1.3.1.24). Catalysed by biliverdin reductase: BLVRA; biliverdin reductase / flavin reductase: BLVRB.
  Long-chain acyl-CoA <=> Long-chain fatty acid. Long-chain acyl-CoA + H2O <=> Long-chain fatty acid + CoA (R09450, EC 3.1.2.2). Catalysed by acyl-coenzyme A thioesterase 1/2/4: 100670605, ACOT4 (100670886); acyl-coenzyme A thioesterase THEM4: THEM4 (100671841); acyl-coenzyme A thioesterase 7: ACOT7 (100667124); acyl-coenzyme A thioesterase THEM5: THEM5 (100672138).
  Long-chain acyl-CoA <=> Long-chain alcohol. Long-chain acyl-CoA + 2 NADPH + 2 H+ <=> Long-chain alcohol + 2 NADP+ + CoA (R10104, EC 1.2.1.84). Catalysed by alcohol-forming fatty acyl-CoA reductase: FAR2 (100671247), FAR1 (100674337).
  (S)-3-Hydroxybutanoyl-CoA <=> Crotonoyl-CoA. (S)-3-Hydroxybutanoyl-CoA <=> Crotonoyl-CoA + H2O (R03026, EC 4.2.1.17). Catalysed by enoyl-CoA hydratase: ECHS1 (100655867); enoyl-CoA hydratase / 3-hydroxyacyl-CoA dehydrogenase / 3,2-trans-enoyl-CoA isomerase: EHHADH; enoyl-CoA hydratase / long-chain 3-hydroxyacyl-CoA dehydrogenase: HADHA (100675857).
  (S)-2-Methylbutanoyl-CoA <=> 2-Methylbut-2-enoyl-CoA. (S)-2-Methylbutanoyl-CoA + Acceptor <=> 2-Methylbut-2-enoyl-CoA + Reduced acceptor (R03172, EC 1.3.8.1, 1.3.8.5, 1.3.8.7). Catalysed by butyryl-CoA dehydrogenase: ACADS; acyl-CoA dehydrogenase: ACADM; short-chain 2-methylacyl-CoA dehydrogenase: ACADSB.
  Links (S)-2-Methylbutanoyl-CoA and CoA. (S)-2-Methylbutanoyl-CoA + Enzyme N6-(dihydrolipoyl)lysine <=> CoA + [Dihydrolipoyllysine-residue (2-methylpropanoyl)transferase] S-(2-methylbutanoyl)dihydrolipoyllysine (R03174, EC 2.3.1.168). Catalysed by 2-oxoisovalerate dehydrogenase E2 component (dihydrolipoyl transacylase): DBT (100658104).
  Lathosterol <=> 5alpha-Cholest-8-en-3beta-ol (R03353, EC 5.3.3.5). Catalysed by cholestenol Delta-isomerase: EBP.
  Calcidiol <=> Vitamin D3. Calcidiol + [Oxidized NADPH---hemoprotein reductase] + H2O <=> Vitamin D3 + [Reduced NADPH---hemoprotein reductase] + Oxygen (R03611, EC 1.14.14.24). Catalysed by vitamin D 25-hydroxylase: 100673483.
  5-Phosphoribosylamine <=> 5'-Phosphoribosylglycinamide. ATP + 5-Phosphoribosylamine + Glycine <=> ADP + Orthophosphate + 5'-Phosphoribosylglycinamide (R04144, EC 6.3.4.13). Catalysed by phosphoribosylamine--glycine ligase / phosphoribosylglycinamide formyltransferase / phosphoribosylformylglycinamidine cyclo-ligase: GART (100672037).
  5'-Phosphoribosylglycinamide <=> 5'-Phosphoribosyl-N-formylglycinamide. 10-Formyltetrahydrofolate + 5'-Phosphoribosylglycinamide <=> Tetrahydrofolate + 5'-Phosphoribosyl-N-formylglycinamide (R04325, EC 2.1.2.2). Catalysed by phosphoribosylamine--glycine ligase / phosphoribosylglycinamide formyltransferase / phosphoribosylformylglycinamidine cyclo-ligase: GART.
  5'-Phosphoribosyl-N-formylglycinamide <=> 2-(Formamido)-N1-(5'-phosphoribosyl)acetamidine. ATP + 5'-Phosphoribosyl-N-formylglycinamide + L-Glutamine + H2O <=> ADP + Orthophosphate + 2-(Formamido)-N1-(5'-phosphoribosyl)acetamidine + L-Glutamate (R04463, EC 6.3.5.3). Catalysed by phosphoribosylformylglycinamidine synthase: PFAS (100673309).
  2-(Formamido)-N1-(5'-phosphoribosyl)acetamidine <=> Aminoimidazole ribotide. ATP + 2-(Formamido)-N1-(5'-phosphoribosyl)acetamidine <=> ADP + Orthophosphate + Aminoimidazole ribotide (R04208, EC 6.3.3.1). Catalysed by phosphoribosylamine--glycine ligase / phosphoribosylglycinamide formyltransferase / phosphoribosylformylglycinamidine cyclo-ligase: GART.
  1-(5-Phospho-D-ribosyl)-5-amino-4-imidazolecarboxylate <=> Aminoimidazole ribotide. 1-(5-Phospho-D-ribosyl)-5-amino-4-imidazolecarboxylate <=> Aminoimidazole ribotide + CO2 (R04209, EC 4.1.1.21). Catalysed by phosphoribosylaminoimidazole carboxylase / phosphoribosylaminoimidazole-succinocarboxamide synthase: PAICS (100658417).
  1-(5-Phospho-D-ribosyl)-5-amino-4-imidazolecarboxylate <=> 1-(5'-Phosphoribosyl)-5-amino-4-(N-succinocarboxamide)-imidazole. ATP + 1-(5-Phospho-D-ribosyl)-5-amino-4-imidazolecarboxylate + L-Aspartate <=> ADP + Orthophosphate + 1-(5'-Phosphoribosyl)-5-amino-4-(N-succinocarboxamide)-imidazole (R04591, EC 6.3.2.6). Catalysed by phosphoribosylaminoimidazole carboxylase / phosphoribosylaminoimidazole-succinocarboxamide synthase: PAICS.
  1-(5'-Phosphoribosyl)-5-amino-4-(N-succinocarboxamide)-imidazole <=> 1-(5'-Phosphoribosyl)-5-amino-4-imidazolecarboxamide. 1-(5'-Phosphoribosyl)-5-amino-4-(N-succinocarboxamide)-imidazole <=> Fumarate + 1-(5'-Phosphoribosyl)-5-amino-4-imidazolecarboxamide (R04559, EC 4.3.2.2). Catalysed by adenylosuccinate lyase: ADSL (100659191).
  1-(5'-Phosphoribosyl)-5-amino-4-imidazolecarboxamide <=> 1-(5'-Phosphoribosyl)-5-formamido-4-imidazolecarboxamide. 10-Formyltetrahydrofolate + 1-(5'-Phosphoribosyl)-5-amino-4-imidazolecarboxamide <=> Tetrahydrofolate + 1-(5'-Phosphoribosyl)-5-formamido-4-imidazolecarboxamide (R04560, EC 2.1.2.3). Catalysed by phosphoribosylaminoimidazolecarboxamide formyltransferase / IMP cyclohydrolase: ATIC.
  (2S,3S)-3-Hydroxy-2-methylbutanoyl-CoA <=> 2-Methylacetoacetyl-CoA. (2S,3S)-3-Hydroxy-2-methylbutanoyl-CoA + NAD+ <=> 2-Methylacetoacetyl-CoA + NADH + H+ (R04203, EC 1.1.1.178, 1.1.1.35). Catalysed by 3-hydroxyacyl-CoA dehydrogenase: HADH; enoyl-CoA hydratase / 3-hydroxyacyl-CoA dehydrogenase / 3,2-trans-enoyl-CoA isomerase: EHHADH; 3-hydroxyacyl-CoA dehydrogenase / 3-hydroxy-2-methylbutyryl-CoA dehydrogenase: HSD17B10 (100676457).
  (2S,3S)-3-Hydroxy-2-methylbutanoyl-CoA <=> 2-Methylbut-2-enoyl-CoA. (2S,3S)-3-Hydroxy-2-methylbutanoyl-CoA <=> 2-Methylbut-2-enoyl-CoA + H2O (R04204, EC 4.2.1.17). Catalysed by enoyl-CoA hydratase: ECHS1; enoyl-CoA hydratase / 3-hydroxyacyl-CoA dehydrogenase / 3,2-trans-enoyl-CoA isomerase: EHHADH; enoyl-CoA hydratase / long-chain 3-hydroxyacyl-CoA dehydrogenase: HADHA.
  Lathosterol <=> 7-Dehydrocholesterol. Lathosterol + 2 Ferrocytochrome b5 + Oxygen + 2 H+ <=> 7-Dehydrocholesterol + 2 Ferricytochrome b5 + 2 H2O (R07215, EC 1.14.19.20). Catalysed by Delta7-sterol 5-desaturase: SC5D.
  1,7-Dimethylxanthine <=> Caffeine. Caffeine + NADPH + Oxygen + H+ <=> 1,7-Dimethylxanthine + NADP+ + Formaldehyde + H2O (R07939, EC 1.14.14.1). Catalysed by cytochrome P450 family 1 subfamily A2: 100666189.
  1,7-Dimethylxanthine <=> 1,7-Dimethyluric acid. 1,7-Dimethylxanthine + Oxygen + H2O <=> 1,7-Dimethyluric acid + Hydrogen peroxide (R07977, EC 1.17.3.2). Catalysed by xanthine dehydrogenase/oxidase: XDH (100672640).
  alpha-D-Glucose <=> alpha-D-Glucose 6-phosphate. alpha-D-Glucose + ADP <=> alpha-D-Glucose 6-phosphate + AMP (R09085, EC 2.7.1.147). Catalysed by ADP-dependent glucokinase: ADPGK.
  Very-long-chain (3R)-3-hydroxyacyl-CoA <=> Very-long-chain 3-oxoacyl-CoA. Very-long-chain (3R)-3-hydroxyacyl-CoA + NADP+ <=> Very-long-chain 3-oxoacyl-CoA + NADPH + H+ (R10826, EC 1.1.1.330). Catalysed by 17beta-estradiol 17-dehydrogenase / very-long-chain 3-oxoacyl-CoA reductase: HSD17B12 (100656306), 111749606.
  Very-long-chain (3R)-3-hydroxyacyl-CoA <=> Very-long-chain trans-2,3-dehydroacyl-CoA. Very-long-chain (3R)-3-hydroxyacyl-CoA <=> Very-long-chain trans-2,3-dehydroacyl-CoA + H2O (R10827, EC 4.2.1.134). Catalysed by very-long-chain (3R)-3-hydroxyacyl-CoA dehydratase: HACD4 (100663966), HACD3 (100666774), HACD1 (100673955), HACD2 (100677465).
  Very-long-chain trans-2,3-dehydroacyl-CoA <=> Very-long-chain acyl-CoA. Very-long-chain acyl-CoA + NADP+ <=> Very-long-chain trans-2,3-dehydroacyl-CoA + NADPH + H+ (R10828, EC 1.3.1.93). Catalysed by very-long-chain enoyl-CoA reductase: TECR (100674918).
  UDP-glucose <=> D-Glucose 1-phosphate. UDP-glucose + H2O <=> UMP + D-Glucose 1-phosphate (R00287, EC 3.6.1.9). Catalysed by ectonucleotide pyrophosphatase/phosphodiesterase family member 1/3: ENPP1 (100671424), ENPP3 (100675424).
  UDP-glucose <=> D-Glucose 1-phosphate. UTP + D-Glucose 1-phosphate <=> Diphosphate + UDP-glucose (R00289, EC 2.7.7.9). Catalysed by UTP--glucose-1-phosphate uridylyltransferase: UGP2 (100659640).
  UDP-glucose <=> Amylose. UDP-glucose + Amylose <=> UDP + Amylose (R00292, EC 2.4.1.11). Catalysed by glycogen synthase: GYS2 (100658178), GYS1 (100659799); glycogenin: GYG2 (100655607), GYG1 (100674831).
  D-Fructose <=> D-Fructose 6-phosphate. ATP + D-Fructose <=> ADP + D-Fructose 6-phosphate (R00760, EC 2.7.1.1). Catalysed by hexokinase: HK2, HK3, HK1, HKDC1.
  Sucrose <=> D-Fructose. Sucrose + H2O <=> D-Fructose + D-Glucose (R00801, EC 3.2.1.10, 3.2.1.20, 3.2.1.48). Catalysed by sucrase-isomaltase: SI (100666668); maltase-glucoamylase: MGAM2 (100661007), MGAM (100661293); lysosomal alpha-glucosidase: GAA (100659459); neutral alpha-glucosidase C: GANC (100675693).
  (S)-3-Methyl-2-oxopentanoic acid + Enzyme N6-(lipoyl)lysine <=> [Dihydrolipoyllysine-residue (2-methylpropanoyl)transferase] S-(2-methylbutanoyl)dihydrolipoyllysine + CO2 (R04225, EC 1.2.4.4). Catalysed by 2-oxoisovalerate dehydrogenase E1 component subunit alpha: BCKDHA (100654926); 2-oxoisovalerate dehydrogenase E1 component subunit beta: BCKDHB (100658914).
  Episterol + 2 Ferrocytochrome b5 + Oxygen + 2 H+ <=> 5,7,24(28)-Ergostatrienol + 2 Ferricytochrome b5 + 2 H2O (R07505). Catalysed by Delta7-sterol 5-desaturase: SC5D.
  Enzyme N6-(dihydrolipoyl)lysine + NAD+ <=> Enzyme N6-(lipoyl)lysine + NADH + H+ (R07618, EC 1.8.1.4). Catalysed by dihydrolipoyl dehydrogenase: DLD.

Other genes on the map
  PDHX (100660107): dihydrolipoamide dehydrogenase-binding protein of pyruvate dehydrogenase complex [K13997]
  BPNT2 (100677588): Golgi-resident PAP phosphatase [K15759; EC 3.1.3.7]

Name of this pathway: Biosynthesis of secondary metabolites - Loxodonta africana (African savanna elephant)
KEGG pathway lav01110

Modules complete in this genome
  C10-C20 isoprenoid biosynthesis, non-plant eukaryotes (M00367)
  C5 isoprenoid biosynthesis, mevalonate pathway (M00095)
  Heme biosynthesis, animals and fungi, glycine => heme (M00868)
